Glycolysis / Gluconeogenesis in Prevotella enoeca F0113
Subsystem of EMBL GEMs Prevotella enoeca F0113, a genome-scale metabolic model of Prevotella enoeca F0113. It holds 14 reactions and 24 genes.
The model file names no subsystems; reactions are grouped by the subsystem or pathway that their identifiers have in BiGG, VMH, KEGG or MetaCyc, so a group may be only a fragment of its pathway.

1. Enolase, EC 4.2.1.11
   D-Glycerate 2-phosphate ⇌ H2O + Phosphoenolpyruvate  (cytosol)
   Genes: WP_025066501.1

2. Pyruvate kinase, EC 2.7.1.40
   ADP + H+ + Phosphoenolpyruvate → ATP + Pyruvate  (cytosol)
   Genes: WP_025065190.1 or WP_025066268.1

3. Glucose 6 phosphate isomerase, EC 5.3.1.9
   Beta D glucose 6 phosphate ⇌ D-Fructose 6-phosphate  (cytosol)

4. Phosphofructokinase, EC 2.7.1.11
   ATP + D-Fructose 6-phosphate → ADP + D-Fructose 1,6-bisphosphate + H+  (cytosol)
   Genes: WP_039876101.1

5. Fructose-bisphosphate aldolase, EC 4.1.2.13
   D-Fructose 1,6-bisphosphate ⇌ Dihydroxyacetone phosphate + Glyceraldehyde 3-phosphate  (cytosol)
   Genes: WP_025065048.1 or WP_025065374.1

6. Triose-phosphate isomerase, EC 5.3.1.1
   Dihydroxyacetone phosphate ⇌ Glyceraldehyde 3-phosphate  (cytosol)
   Genes: WP_025066091.1 or WP_081784174.1

7. Glyceraldehyde-3-phosphate dehydrogenase, EC 1.2.1.59
   Glyceraldehyde 3-phosphate + Nicotinamide adenine dinucleotide + Phosphate ⇌ 3-Phospho-D-glyceroyl phosphate + H+ + Nicotinamide adenine dinucleotide - reduced  (cytosol)
   Genes: WP_025065744.1

8. Phosphoglycerate kinase, EC 2.7.2.3
   3-Phospho-D-glycerate + ATP ⇌ 3-Phospho-D-glyceroyl phosphate + ADP  (cytosol)
   Genes: WP_025066091.1

9. Phosphofructokinase (ppi-dependent, EC 2.7.1.90
   D-Fructose 6-phosphate + Diphosphate → D-Fructose 1,6-bisphosphate + H+ + Phosphate  (cytosol)
   Genes: WP_025065627.1

10. Glucose-6-phosphate isomerase, EC 5.3.1.9
   D-Glucose 6-phosphate ⇌ D-Fructose 6-phosphate  (cytosol)
   Genes: WP_025066139.1

11. Glycine-cleavage complex, EC 1.8.1.4
   Nicotinamide adenine dinucleotide + Dihydrolipolprotein → H+ + Nicotinamide adenine dinucleotide - reduced + Lipoylprotein  (cytosol)
   Genes: WP_025066441.1 or (WP_025066441.1 and WP_025066442.1 and WP_025066443.1 and WP_036888956.1)

12. Glycogen phosphorylase
   Glycogen + Phosphate → D-Glucose 1-phosphate  (cytosol)
   Genes: WP_025066157.1 or WP_036888629.1

13. Hexokinase (D-glucose:ATP), EC 2.7.1.2
   ATP + D-Glucose → ADP + D-Glucose 6-phosphate + H+  (cytosol)
   Genes: WP_025065205.1 or WP_025065799.1 or WP_025066046.1

14. Phosphoglycerate mutase, EC 5.4.2.12
   D-Glycerate 2-phosphate ⇌ 3-Phospho-D-glycerate  (cytosol)
   Genes: WP_025064963.1 or WP_025065010.1 or WP_060544206.1 or WP_060544443.1